Teichoic acid biosynthesis - Bacillus cereus B4264
KEGG pathway bcb00552
Organism: Bacillus cereus B4264 (Prokaryotes > Bacteria > Bacilli > Bacillus)
The steps and any description are KEGG's general ones. This genome's genes are matched to them by orthology.
Class: Metabolism > Glycan biosynthesis and metabolism

## Reactions
- di-trans,poly-cis-Undecaprenyl diphosphate => di-trans,poly-cis-Undecaprenyl phosphate. di-trans,poly-cis-Undecaprenyl diphosphate + H2O <=> di-trans,poly-cis-Undecaprenyl phosphate + Orthophosphate (R05627, EC 3.6.1.27). Catalysed by undecaprenyl-diphosphatase: bacA1 (BCB4264_A0312), bacA2 (BCB4264_A1436), BCB4264_A0714, BCB4264_A2722; undecaprenyl-diphosphatase: BCB4264_A4871, BCB4264_A2676.
- UDP-N-acetyl-D-glucosamine + di-trans,poly-cis-Undecaprenyl phosphate => beta-GlcNAc-P-undecaprenol. UDP-N-acetyl-D-glucosamine + di-trans,poly-cis-Undecaprenyl phosphate <=> UDP + beta-GlcNAc-P-undecaprenol (R12808). Catalysed by lipoteichoic acid polyisoprenyl-phosphate beta-N-acetylglucosaminyltransferase: BCB4264_A5555.
- beta-GlcNAc-P-undecaprenol + Polyglycerolphosphate lipoteichoic acid => (DAG)1 (Glc)2 (GlcNAc)1 (Gro)2 (*)1 (P)2. n beta-GlcNAc-P-undecaprenol + Polyglycerolphosphate lipoteichoic acid <=> n di-trans,poly-cis-Undecaprenyl phosphate + G13185 (R12811). Catalysed by lipoteichoic acid glycosylation protein: BCB4264_A5554.
- D-Alanine + (DAG)1 (Glc)2 (GlcNAc)1 (Gro)2 (*)1 (P)2 => (Ala)1 (DAG)1 (Glc)2 (GlcNAc)1 (Gro)2 (*)1 (P)2. ATP + D-Alanine + G13185 <=> AMP + Diphosphate + G13186 (R12812, EC 6.1.1.13). Catalysed by D-alanine--poly(phosphoribitol) ligase subunit 1: dltA (BCB4264_A1424); membrane protein involved in D-alanine export: dltB (BCB4264_A1423); D-alanine transfer protein: dltD2 (BCB4264_A2859), dltD (BCB4264_A1421); D-alanine--poly(phosphoribitol) ligase subunit 2: dltC (BCB4264_A1422).
- D-Alanine + (DAG)1 (Gal)2 (Glc)1 (Gro)2 (*)1 (P)2 => (Ala)1 (DAG)1 (Gal)2 (Glc)1 (Gro)2 (*)1 (P)2. ATP + D-Alanine + G13192 <=> AMP + Diphosphate + G13193 (R12904, EC 6.1.1.13). Catalysed by D-alanine--poly(phosphoribitol) ligase subunit 1: dltA; membrane protein involved in D-alanine export: dltB; D-alanine transfer protein: dltD2, dltD; D-alanine--poly(phosphoribitol) ligase subunit 2: dltC.
- UDP-N-acetyl-D-glucosamine + di-trans,poly-cis-Undecaprenyl phosphate => N-Acetyl-alpha-D-glucosaminyl-diphospho-ditrans,octacis-undecaprenol. UDP-N-acetyl-D-glucosamine + di-trans,poly-cis-Undecaprenyl phosphate <=> N-Acetyl-alpha-D-glucosaminyl-diphospho-ditrans,octacis-undecaprenol + UMP (R12859, EC 2.7.8.33). Catalysed by UDP-GlcNAc:undecaprenyl-phosphate/decaprenyl-phosphate GlcNAc-1-phosphate transferase: BCB4264_A5322.
- N-Acetyl-alpha-D-glucosaminyl-diphospho-ditrans,octacis-undecaprenol + UDP-N-acetyl-D-mannosamine => N-Acetyl-beta-D-mannosaminyl-(1->4)-N-acetyl-alpha-D-glucosaminyl-diphospho-ditrans,octacis-undecaprenol. UDP-N-acetyl-D-mannosamine + N-Acetyl-alpha-D-glucosaminyl-diphospho-ditrans,octacis-undecaprenol <=> N-Acetyl-beta-D-mannosaminyl-(1->4)-N-acetyl-alpha-D-glucosaminyl-diphospho-ditrans,octacis-undecaprenol + UDP (R06129, EC 2.4.1.187). Catalysed by N-acetylglucosaminyldiphosphoundecaprenol N-acetyl-beta-D-mannosaminyltransferase: BCB4264_A2884, BCB4264_A5544.
- D-Alanine + alpha-Glycosylated WTA => (Ala)1 (Glc)1 (GlcNAc)1 (Gro)2 (ManNAc)1 (*)1 (P)2 (PP-Und)1. ATP + D-Alanine + alpha-Glycosylated WTA <=> AMP + Diphosphate + G13180 (R12863, EC 6.1.1.13). Catalysed by D-alanine--poly(phosphoribitol) ligase subunit 1: dltA; membrane protein involved in D-alanine export: dltB; D-alanine transfer protein: dltD2, dltD; D-alanine--poly(phosphoribitol) ligase subunit 2: dltC.
- D-Alanine + beta-Glycosylated WTA => (Ala)1 (Glc)1 (GlcNAc)1 (Gro)1 (ManNAc)1 (Rib-ol)2 (*)1 (P)3 (PP-Und)1. ATP + D-Alanine + beta-Glycosylated WTA <=> AMP + Diphosphate + G13171 (R12867, EC 6.1.1.13). Catalysed by D-alanine--poly(phosphoribitol) ligase subunit 1: dltA; membrane protein involved in D-alanine export: dltB; D-alanine transfer protein: dltD2, dltD; D-alanine--poly(phosphoribitol) ligase subunit 2: dltC.
- D-Alanine + alpha-O-GlcNAcylated WTA => (Ala)1 (GlcNAc)2 (Gro)2 (ManNAc)1 (Rib-ol)1 (*)1 (P)3 (PP-Und)1. ATP + D-Alanine + alpha-O-GlcNAcylated WTA <=> AMP + Diphosphate + G13175 (R12871, EC 6.1.1.13). Catalysed by D-alanine--poly(phosphoribitol) ligase subunit 1: dltA; membrane protein involved in D-alanine export: dltB; D-alanine transfer protein: dltD2, dltD; D-alanine--poly(phosphoribitol) ligase subunit 2: dltC.
- D-Alanine + beta-O-GlcNAcylated WTA => (Ala)1 (GlcNAc)2 (Gro)2 (ManNAc)1 (Rib-ol)1 (*)1 (P)3 (PP-Und)1. ATP + D-Alanine + beta-O-GlcNAcylated WTA <=> AMP + Diphosphate + G13177 (R12873, EC 6.1.1.13). Catalysed by D-alanine--poly(phosphoribitol) ligase subunit 1: dltA; membrane protein involved in D-alanine export: dltB; D-alanine transfer protein: dltD2, dltD; D-alanine--poly(phosphoribitol) ligase subunit 2: dltC.
- D-Alanine + (GlcNAc)2 (Gro)2 (ManNAc)1 (Rib-ol)1 (*)1 (P)3 (PP-Und)1 => (Ala)1 (GlcNAc)2 (Gro)2 (ManNAc)1 (Rib-ol)1 (*)1 (P)3 (PP-Und)1. ATP + D-Alanine + G13178 <=> AMP + Diphosphate + G13179 (R12875, EC 6.1.1.13). Catalysed by D-alanine--poly(phosphoribitol) ligase subunit 1: dltA; membrane protein involved in D-alanine export: dltB; D-alanine transfer protein: dltD2, dltD; D-alanine--poly(phosphoribitol) ligase subunit 2: dltC.
- UDP-D-glucose + 1,2-Diacyl-sn-glycerol => beta-Glc-DAG. UDP-D-glucose + 1,2-Diacyl-sn-glycerol <=> UDP + beta-Glc-DAG (R12898, EC 2.4.1.315). Catalysed by processive 1,2-diacylglycerol beta-glucosyltransferase: BCB4264_A0514.
- UDP-D-glucose + beta-Glc-DAG => Glc2-DAG. UDP-D-glucose + beta-Glc-DAG <=> UDP + Glc2-DAG (R12899, EC 2.4.1.315). Catalysed by processive 1,2-diacylglycerol beta-glucosyltransferase: BCB4264_A0514.
- Phosphatidylglycerol + Glc2-DAG => GroP-Glc2DAG. Phosphatidylglycerol + Glc2-DAG <=> 1,2-Diacyl-sn-glycerol + GroP-Glc2DAG (R12900, EC 2.7.8.20). Catalysed by lipoteichoic acid synthase: BCB4264_A2951, BCB4264_A5353, BCB4264_A3864, BCB4264_A1470.
- Phosphatidylglycerol + GroP-Glc2DAG => Polyglycerolphosphate lipoteichoic acid. n Phosphatidylglycerol + GroP-Glc2DAG <=> n 1,2-Diacyl-sn-glycerol + Polyglycerolphosphate lipoteichoic acid (R12901). Catalysed by lipoteichoic acid synthase: BCB4264_A2951, BCB4264_A5353, BCB4264_A3864, BCB4264_A1470.
- Phosphatidylglycerol + GroP-Gal-Glc-DAG => Polyglycerolphosphate lipoteichoic acid. n Phosphatidylglycerol + GroP-Gal-Glc-DAG <=> n 1,2-Diacyl-sn-glycerol + Polyglycerolphosphate lipoteichoic acid (R12813). Catalysed by lipoteichoic acid synthase: BCB4264_A2951, BCB4264_A5353, BCB4264_A3864, BCB4264_A1470.

## Other genes on the map
- BCB4264_A0838: transcription antiterminator, LytR family [K01005; EC 2.7.8.-]
- BCB4264_A3698: transcription antiterminator, LytR family [K01005; EC 2.7.8.-]
- BCB4264_A1975: transcription antiterminator, LytR family [K01005; EC 2.7.8.-]
- BCB4264_A0643: transcription antiterminator, LytR family [K01005; EC 2.7.8.-]
- BCB4264_A5319: transcription antiterminator, LytR family [K01005; EC 2.7.8.-]
- BCB4264_A5387: membrane-bound protein LytR [K01005; EC 2.7.8.-]
